Tepidimicrobiaceae_MAG_01_testmultiplegenomes (TheMEMOLab/SalmonMicrobialGenomeAtlas_SMGA): Peptide metabolism
Organism: an organism or community that the file does not name
18 reactions and 2 genes.

- L-alanyl-L-aspartate + H2O <=> L-alanine + L-aspartate in the cytosol. Hydrolysis of L-alanyl-L-aspartate, encoded by Tepidimicrobiaceae_MAG_01__testmultiplegenomes.RAST.CDS.455 or Tepidimicrobiaceae_MAG_01__testmultiplegenomes.RAST.CDS.596 or Tepidimicrobiaceae_MAG_01__testmultiplegenomes.RAST.CDS.596.
- L-alanyl-L-glutamine + H2O <=> L-alanine + L-glutamine in the cytosol. Hydrolysis of L-alanyl-L-glutamine, encoded by Tepidimicrobiaceae_MAG_01__testmultiplegenomes.RAST.CDS.455 or Tepidimicrobiaceae_MAG_01__testmultiplegenomes.RAST.CDS.596 or Tepidimicrobiaceae_MAG_01__testmultiplegenomes.RAST.CDS.596.
- L-alanyl-L-glutamate + H2O <=> L-alanine + L-glutamate in the cytosol. Hydrolysis of L-alanyl-L-glutamate, encoded by Tepidimicrobiaceae_MAG_01__testmultiplegenomes.RAST.CDS.455 or Tepidimicrobiaceae_MAG_01__testmultiplegenomes.RAST.CDS.596 or Tepidimicrobiaceae_MAG_01__testmultiplegenomes.RAST.CDS.596.
- L-alanylglycine + H2O <=> L-alanine + Glycine in the cytosol. Hydrolysis of L-alanylglycine, encoded by Tepidimicrobiaceae_MAG_01__testmultiplegenomes.RAST.CDS.455 or Tepidimicrobiaceae_MAG_01__testmultiplegenomes.RAST.CDS.596 or Tepidimicrobiaceae_MAG_01__testmultiplegenomes.RAST.CDS.596.
- L-alanyl-L-histidine + H2O <=> L-alanine + L-histidine in the cytosol. Hydrolysis of L-alanyl-L-histidine, encoded by Tepidimicrobiaceae_MAG_01__testmultiplegenomes.RAST.CDS.455 or Tepidimicrobiaceae_MAG_01__testmultiplegenomes.RAST.CDS.596 or Tepidimicrobiaceae_MAG_01__testmultiplegenomes.RAST.CDS.596.
- L-alanyl-L-leucine + H2O <=> L-alanine + L-leucine in the cytosol. Hydrolysis of L-alanyl-L-leucine, encoded by Tepidimicrobiaceae_MAG_01__testmultiplegenomes.RAST.CDS.455 or Tepidimicrobiaceae_MAG_01__testmultiplegenomes.RAST.CDS.596 or Tepidimicrobiaceae_MAG_01__testmultiplegenomes.RAST.CDS.596.
- L-alanyl-L-threonine + H2O <=> L-alanine + L-threonine in the cytosol. Hydrolysis of L-alanyl-L-threonine, encoded by Tepidimicrobiaceae_MAG_01__testmultiplegenomes.RAST.CDS.455 or Tepidimicrobiaceae_MAG_01__testmultiplegenomes.RAST.CDS.596 or Tepidimicrobiaceae_MAG_01__testmultiplegenomes.RAST.CDS.596.
- H2O + L-methionyl-L-alanine <=> L-alanine + L-methionine in the cytosol. Hydrolysis of L-methionyl-L-alanine, encoded by Tepidimicrobiaceae_MAG_01__testmultiplegenomes.RAST.CDS.455 or Tepidimicrobiaceae_MAG_01__testmultiplegenomes.RAST.CDS.596 or Tepidimicrobiaceae_MAG_01__testmultiplegenomes.RAST.CDS.596.
- Glycyl-L-methionine + H2O <=> Glycine + L-methionine in the cytosol. Hydrolysis of Glycyl-L-methionine, encoded by Tepidimicrobiaceae_MAG_01__testmultiplegenomes.RAST.CDS.455 or Tepidimicrobiaceae_MAG_01__testmultiplegenomes.RAST.CDS.596 or Tepidimicrobiaceae_MAG_01__testmultiplegenomes.RAST.CDS.596.
- Glycyl-L-asparagine + H2O <=> L-asparagine + Glycine in the cytosol. Hydrolysis of Glycyl-L-asparagine, encoded by Tepidimicrobiaceae_MAG_01__testmultiplegenomes.RAST.CDS.455 or Tepidimicrobiaceae_MAG_01__testmultiplegenomes.RAST.CDS.596 or Tepidimicrobiaceae_MAG_01__testmultiplegenomes.RAST.CDS.596.
- Glycyl-L-aspartate + H2O <=> L-aspartate + Glycine in the cytosol. Hydrolysis of Glycyl-L-aspartate, encoded by Tepidimicrobiaceae_MAG_01__testmultiplegenomes.RAST.CDS.455 or Tepidimicrobiaceae_MAG_01__testmultiplegenomes.RAST.CDS.596 or Tepidimicrobiaceae_MAG_01__testmultiplegenomes.RAST.CDS.596.
- Glycyl-L-glutamine + H2O <=> L-glutamine + Glycine in the cytosol. Hydrolysis of Glycyl-L-glutamine, encoded by Tepidimicrobiaceae_MAG_01__testmultiplegenomes.RAST.CDS.455 or Tepidimicrobiaceae_MAG_01__testmultiplegenomes.RAST.CDS.596 or Tepidimicrobiaceae_MAG_01__testmultiplegenomes.RAST.CDS.596.
- Glycyl-L-glutamate + H2O <=> L-glutamate + Glycine in the cytosol. Hydrolysis of Glycyl-L-glutamate, encoded by Tepidimicrobiaceae_MAG_01__testmultiplegenomes.RAST.CDS.455 or Tepidimicrobiaceae_MAG_01__testmultiplegenomes.RAST.CDS.596 or Tepidimicrobiaceae_MAG_01__testmultiplegenomes.RAST.CDS.596.
- Glycylleucine + H2O <=> Glycine + L-leucine in the cytosol. Hydrolysis of Glycylleucine (EC 3.4.11.2), encoded by Tepidimicrobiaceae_MAG_01__testmultiplegenomes.RAST.CDS.455 or Tepidimicrobiaceae_MAG_01__testmultiplegenomes.RAST.CDS.596 or Tepidimicrobiaceae_MAG_01__testmultiplegenomes.RAST.CDS.596.
- Glycylphenylalanine + H2O <=> Glycine + L-phenylalanine in the cytosol. Hydrolysis of Glycylphenylalanine (EC 3.4.11.2, 3.4.13), encoded by Tepidimicrobiaceae_MAG_01__testmultiplegenomes.RAST.CDS.455 or Tepidimicrobiaceae_MAG_01__testmultiplegenomes.RAST.CDS.596 or Tepidimicrobiaceae_MAG_01__testmultiplegenomes.RAST.CDS.596.
- Glycylproline + H2O <=> Glycine + L-proline in the cytosol. Hydrolysis of Prolylglycine (EC 3.4.13.18), encoded by Tepidimicrobiaceae_MAG_01__testmultiplegenomes.RAST.CDS.455 or Tepidimicrobiaceae_MAG_01__testmultiplegenomes.RAST.CDS.596 or Tepidimicrobiaceae_MAG_01__testmultiplegenomes.RAST.CDS.596.
- Glycyl-L-tyrosine + H2O <=> Glycine + L-tyrosine in the cytosol. Hydrolysis of Glycyl-L-tyrosine, encoded by Tepidimicrobiaceae_MAG_01__testmultiplegenomes.RAST.CDS.455 or Tepidimicrobiaceae_MAG_01__testmultiplegenomes.RAST.CDS.596 or Tepidimicrobiaceae_MAG_01__testmultiplegenomes.RAST.CDS.596.
- Gly-Cys + H2O => L-cysteine + Glycine in the cytosol. Gly-Cys aminopeptidase, encoded by Tepidimicrobiaceae_MAG_01__testmultiplegenomes.RAST.CDS.455 or Tepidimicrobiaceae_MAG_01__testmultiplegenomes.RAST.CDS.596 or Tepidimicrobiaceae_MAG_01__testmultiplegenomes.RAST.CDS.596.